One subsystem of Path2Models BMID000000141233, a genome-scale metabolic model of Azobacteroides pseudotrichonymphae genomovar. CFP2: 3 reactions and 1 gene.
The model assigns no subsystems; reactions are grouped by the KEGG pathway of their KEGG reaction, so a group may be only a fragment of its pathway. Arrows are two-way because the pipeline did not curate directions.

- 3-methyl-2-oxobutanoate + L-glutamate <=> L-valine zwitterion + 2-oxoglutarate in the intracellular. L-Valine:2-oxoglutarate aminotransferase (EC 2.6.1.42, 2.6.1.6), encoded by CFPG_253. KEGG R01214.
- 2-oxoglutarate + L-isoleucine zwitterion <=> (S)-3-methyl-2-oxovalerate + L-glutamate in the intracellular. L-Isoleucine:2-oxoglutarate aminotransferase (EC 2.6.1.42, 2.6.1.67), encoded by CFPG_253. KEGG R02199.
- 4-methyl-2-oxopentanoate + L-glutamate <=> L-leucine zwitterion + 2-oxoglutarate in the intracellular. L-Leucine:2-oxoglutarate aminotransferase (EC 2.6.1.42, 2.6.1.6, 2.6.1.67), encoded by CFPG_253. KEGG R01090.

Subsystem: Glucosinolate biosynthesis